Organism: Escherichia coli 536
Category: Metabolite Pathway / Metabolic

Summary:
E. coli lipid A is synthesized on the cytoplasmic surface of the inner membrane. Starting with either the fructose 6-phosphate produced by glycolysis and pyruvate dehydrogenase or obtained from the interaction with D-fructose interacting with a mannose PTS permease. Fructose 6-phosphate interacts with L-glutamine through a D-fructose-6-phosphate aminotransferase resulting into a L-glutamic acid and a glucosamine 6-phosphate. The latter compound is isomerized through a phosphoglucosamine mutase resulting a glucosamine 1-phosphate. This compound is acetylated, interacting with acetyl-CoA through a bifunctional protein glmU resulting in a Coenzyme A, hydrogen ion and N-acetyl-glucosamine 1-phosphate. The latter interacts with UTP and hydrogen ion through the bifunctional protein glmU resulting in a pyrophosphate and a UDP-N-acetylglucosamine. UDP-N-acetylglucosamine iinteracts with (3R)-3-hydroxymyristoyl-[acp] through an UDP-N-acetylglucosamine acyltransferase resulting in a holo-[acp] and a UDP-3-O[(3R)-3-hydroxymyristoyl]-N-acetyl-alpha-D-glucosamine. The latter continues and reacts with water through UDP-3-O-acyl-N-acetylglucosamine deacetylase resulting in an acetic acid and UDP-3-O-(3-hydroxymyristoyl)-α-D-glucosamine. The latter compound interacts with (3R)-3-hydroxymyristoyl-[acp] through UDP-3-O-(R-3-hydroxymyristoyl)-glucosamine N-acyltransferase releasing a hydrogen ion, a holo-acp and UDP-2-N,3-O-bis[(3R)-3-hydroxytetradecanoyl]-α-D-glucosamine. The latter compound is hydrolase by interacting with water and a UDP-2,3-diacylglucosamine hydrolase resulting in UMP, hydrogen ion and 2,3-bis[(3R)-3-hydroxymyristoyl]-α-D-glucosaminyl 1-phosphate. The latter interacts with a UDP-2-N,3-O-bis[(3R)-3-hydroxytetradecanoyl]-α-D-glucosamine through a lipid A disaccharide synthase resulting in a release of UDP, hydrogen ion and a lipid A disaccharide. The lipid A disaccharide is phosphorylated by an ATP mediated tetraacyldisaccharide 4'-kinase resulting in the release of hydrogen ion and lipid IVA. A D-ribulose 5-phosphate is isomerized with D-arabinose 5-phosphate isomerase 2 resulting in a D-arabinose 5-phosphate. D-arabinose 5-phosphate interacts with water and phosphoenolpyruvic acid through a 3-deoxy-D-manno-octulosonate 8-phosphate synthase resulting in the release of phosphate and 3-deoxy-D-manno-octulosonate 8-phosphate. This compound interacts with water through a 3-deoxy-D-manno-octulosonate 8-phosphate phosphatase thus releasing a phosphate and a 3-deoxy-D-manno-octulosonate. The latter compound interacts with CTP through a 3-deoxy-D-manno-octulosonate cytidylyltransferase resulting in a pyrophosphate and CMP-3-deoxy-α-D-manno-octulosonate. CMP-3-deoxy-α-D-manno-octulosonate and lipid IVA interact with each other through a KDO transferase resulting in CMP, hydrogen ion and alpha-Kdo-(2-->6)-lipid IVA. The latter compound reacts with CMP-3-deoxy-α-D-manno-octulosonate through a KDO transferase resulting in a CMP, hydrogen ion, and a a-Kdo-(2->4)-a-Kdo-(2->6)-lipid IVA. The latter compound can either react with a palmitoleoyl-acp through a palmitoleoyl acyltransferase resulting in the release of a holo-acyl carriere protein and a Kdo2-palmitoleoyl-lipid IVa which in turn reacts with a myristoyl-acp through a myristoyl-acp dependent acyltransferase resulting in a release of a holo-acp and a Kdo2-lipid A, cold adapted, or it can interact with a dodecanoyl-[acp] lauroyl acyltransferase resulting in a holo-[acp] and a (KDO)2-(lauroyl)-lipid IVA. The latter compound reacts with a myristoyl-[acp] through a myristoyl-acyl carrier protein (ACP)-dependent acyltransferase resulting in a holo-[acp], (KDO)2-lipid A. The latter compound reacts with ADP-L-glycero-beta-D-manno-heptose through ADP-heptose:LPS heptosyltransferase I resulting hydrogen ion, ADP, heptosyl-KDO2-lipid A. The latter compound interacts with ADP-L-glycero-beta-D-manno-heptose through ADP-heptose:LPS heptosyltransferase II resulting in ADP, hydrogen ion and (heptosyl)2-Kdo2-lipid A. The latter compound UDP-glucose interacts with (heptosyl)2-Kdo2-lipid A resulting in UDP, hydrogen ion and glucosyl-(heptosyl)2-Kdo2-lipid A. Glucosyl-(heptosyl)2-Kdo2-lipid A (Escherichia coli) is phosphorylated through an ATP-mediated lipopolysaccharide core heptose (I) kinase resulting in ADP, hydrogen ion and glucosyl-(heptosyl)2-Kdo2-lipid A-phosphate. The latter compound interacts with ADP-L-glycero-beta-D-manno-heptose through a lipopolysaccharide core heptosyl transferase III resulting in ADP, hydrogen ion, and glucosyl-(heptosyl)3-Kdo2-lipid A-phosphate. The latter compound is phosphorylated through an ATP-driven lipopolysaccharide core heptose (II) kinase resulting in ADP, hydrogen ion and glucosyl-(heptosyl)3-Kdo2-lipid A-bisphosphate. The latter compound interacts with UDP-alpha-D-galactose through a UDP-D-galactose:(glucosyl)lipopolysaccharide-1,6-D-galactosyltransferase resulting in a UDP, a hydrogen ion and a galactosyl-glucosyl-(heptosyl)3-Kdo2-lipid A-bisphosphate. The latter compound interacts with UDP-glucose through a (glucosyl)LPS α-1,3-glucosyltransferase resulting in a hydrogen ion, a UDP and galactosyl-(glucosyl)2-(heptosyl)3-Kdo2-lipid A-bisphosphate. This compound then interacts with UDP-glucose through a UDP-glucose:(glucosyl)LPS α-1,2-glucosyltransferase resulting in UDP, a hydrogen ion and galactosyl-(glucosyl)3-(heptosyl)3-Kdo2-lipid A-bisphosphate. This compound then interacts with ADP-L-glycero-beta-D-manno-heptose through a lipopolysaccharide core biosynthesis; heptosyl transferase IV; probably hexose transferase resulting in a Lipid A-core. A lipid A-core is then exported into the periplasmic space by a lipopolysaccharide ABC transporter. The lipid A-core is then flipped to the outer surface of the inner membrane by the ATP-binding cassette (ABC) transporter, MsbA. An additional integral membrane protein, YhjD, has recently been implicated in LPS export across the IM. The smallest LPS derivative that supports viability in E. coli is lipid IVA. However, it requires mutations in either MsbA or YhjD, to suppress the normally lethal consequence of an incomplete lipid A . Recent studies with deletion mutants implicate the periplasmic protein LptA, the cytosolic protein LptB, and the IM proteins LptC, LptF, and LptG in the subsequent transport of nascent LPS to the outer membrane (OM), where the LptD/LptE complex flips LPS to the outer surface.

References:
PMID 2824434

Pathway: Lipopolysaccharide Biosynthesis (SMP0412501)